De Novo Triacylglycerol Biosynthesis TG(18:2(9Z,12Z)/22:0/18:3(9Z,12Z,15Z)) (PW139175)

Organism: Mus musculus
Category: Metabolic
Propagated by homology from PW025059

Description
A triglyceride (TG, triacylglycerol, TAG, or triacylglyceride) is an ester derived from glycerol and three fatty acids. Triglycerides are the main constituents of body fat in humans and other animals, as well as vegetable fat. They are also present in the blood to enable the bidirectional transference of adipose fat and blood glucose from the liver, and are a major component of human skin oils. (Wikipedia) De novo biosynthesis of triglycerides is also known as the phosphatidic acid pathway, and it is mainly associated with the liver and adipose tissue. All membrane-localized enzymes are coloured dark green in the image. First, dihydroxyacetone phosphate (or glycerone phosphate) from glycolysis is used by the cytosolic enzyme glycerol-3-phosphate dehydrogenase [NAD(+)] to synthesize sn-glycerol 3-phosphate. Second, the mitochondrial outer membrane enzyme glycerol-3-phosphate acyltransferase esterifies an acyl-group to the sn-1 position of sn-glycerol 3-phosphate to form 1-acyl-sn-glycerol 3-phosphate (lysophosphatidic acid or LPA). The next three steps are localized to the endoplasmic reticulum membrane. The enzyme 1-acyl-sn-glycerol-3-phosphate acyltransferase converts LPA into phosphatidic acid (1,2-diacyl-sn-glycerol 3-phosphate) by esterifying an acyl-group to the sn-2 position of the glycerol backbone. Next, magnesium-dependent phosphatidate phosphatase catalyzes the conversion of phosphatidic acid into diacylglycerol. Last, the enzyme diacylglycerol O-acyltransferase synthesizes triacylglycerol from diacylglycerol and a fatty acyl-CoA.

Proteins
Glycerol-3-phosphate dehydrogenase [NAD(+)], cytoplasmic (Gpd1, P13707); Glycerol-3-phosphate dehydrogenase [NAD(+)], cytoplasmic (Gpd1, Q5DTS5); Glycerol-3-phosphate acyltransferase; 1-acyl-sn-glycerol-3-phosphate acyltransferase

Genes in the diagram
Gpam, Agpat1, Lpin1, Dgat1

Metabolites
Coenzyme A; DG(18:2(9Z,12Z)/22:0/0:0); Dihydroxyacetone phosphate; Docosanoyl-CoA; Glycerol 3-phosphate; Hydrogen Ion; Linoleoyl-CoA; LysoPA(18:2(9Z,12Z)/0:0); NAD; NADH; PA(18:2(9Z,12Z)/22:0); Phosphate; TG(18:2(9Z,12Z)/22:0/18:3(9Z,12Z,15Z)); Water; α-Linolenoyl-CoA

Reactions among these elements
1. Dihydroxyacetone phosphate + NADH => Glycerol 3-phosphate + NAD; catalyst: Glycerol-3-phosphate dehydrogenase [NAD(+)], cytoplasmic (Gpd1)
2. Linoleoyl-CoA + Glycerol 3-phosphate => Coenzyme A + LysoPA(18:2(9Z,12Z)/0:0); catalyst: Glycerol-3-phosphate acyltransferase (Gpam), glycerol-3-phosphate acyltransferase
3. LysoPA(18:2(9Z,12Z)/0:0) + Docosanoyl-CoA => Coenzyme A + PA(18:2(9Z,12Z)/22:0); catalyst: 1-Acyl-sn-glycerol-3-phosphate acyltransferase (Agpat2)
4. PA(18:2(9Z,12Z)/22:0) + Water => DG(18:2(9Z,12Z)/22:0/0:0) + Phosphate; catalyst: Phosphatidate phosphatase (Lpin1)
5. DG(18:2(9Z,12Z)/22:0/0:0) + α-Linolenoyl-CoA => TG(18:2(9Z,12Z)/22:0/18:3(9Z,12Z,15Z)) + Coenzyme A; catalyst: Diacylglycerol O-acyltransferase